# Tyrosine metabolism - Escherichia coli O152:H28 SE11 (commensal)
KEGG pathway ecy00350
Organism: Escherichia coli O152:H28 SE11 (commensal) (Prokaryotes > Bacteria > Enterobacteria > Escherichia)
Projected from a reference pathway through KEGG orthologs, so not all of it need apply to this organism.
Class: Metabolism > Amino acid metabolism

Homoprotocatechuate degradation, homoprotocatechuate => 2-oxohept-3-enedioate (module M00533, complete in this genome)
Step 1: 3,4-Dihydroxyphenylacetate <=> 2-Hydroxy-5-carboxymethylmuconate semialdehyde. 3,4-Dihydroxyphenylacetate + Oxygen <=> 2-Hydroxy-5-carboxymethylmuconate semialdehyde (R03303, EC 1.13.11.15). Catalysed by 3,4-dihydroxyphenylacetate 2,3-dioxygenase: ECSE_4627.
Step 2: 2-Hydroxy-5-carboxymethylmuconate semialdehyde <=> 5-Carboxymethyl-2-hydroxymuconate. 2-Hydroxy-5-carboxymethylmuconate semialdehyde + NAD+ + H2O <=> 5-Carboxymethyl-2-hydroxymuconate + NADH + H+ (R04418, EC 1.2.1.60). Catalysed by 5-carboxymethyl-2-hydroxymuconic-semialdehyde dehydrogenase: ECSE_4628.
Step 3: 5-Carboxymethyl-2-hydroxymuconate <=> 5-Carboxy-2-oxohept-3-enedioate (R04379, EC 5.3.3.10). Catalysed by 5-carboxymethyl-2-hydroxymuconate isomerase: ECSE_4626.
Step 4: 5-Carboxy-2-oxohept-3-enedioate => 2-Hydroxyhepta-2,4-dienedioate. 5-Carboxy-2-oxohept-3-enedioate <=> 2-Hydroxyhepta-2,4-dienedioate + CO2 (R04380, EC 4.1.1.68). Catalysed by 5-oxopent-3-ene-1,2,5-tricarboxylate decarboxylase / 2-hydroxyhepta-2,4-diene-1,7-dioate isomerase: ECSE_4629.
Step 5: 2-Hydroxyhepta-2,4-dienedioate <=> 2-Oxohept-3-enedioate. 2-Oxohept-3-enedioate <=> 2-Hydroxyhepta-2,4-dienedioate (R04134, EC 5.3.3.-). Catalysed by 5-oxopent-3-ene-1,2,5-tricarboxylate decarboxylase / 2-hydroxyhepta-2,4-diene-1,7-dioate isomerase: ECSE_4629.

Further reactions
- L-Tyrosine <=> 3-(4-Hydroxyphenyl)pyruvate. L-Tyrosine + 2-Oxoglutarate <=> 3-(4-Hydroxyphenyl)pyruvate + L-Glutamate (R00734, EC 2.6.1.1, 2.6.1.57, 2.6.1.9). Catalysed by aspartate aminotransferase: ECSE_0987; histidinol-phosphate aminotransferase: ECSE_2295; aromatic-amino-acid transaminase: ECSE_4347.
- 3,4-Dihydroxyphenylacetaldehyde => 3,4-Dihydroxyphenylacetate. 3,4-Dihydroxyphenylacetaldehyde + NAD+ + H2O <=> 3,4-Dihydroxyphenylacetate + NADH + H+ (R03300, EC 1.2.1.39). Catalysed by phenylacetaldehyde dehydrogenase: ECSE_1470.
- Tyramine => 4-Hydroxyphenylacetaldehyde. Tyramine + H2O + Oxygen <=> 4-Hydroxyphenylacetaldehyde + Ammonia + Hydrogen peroxide (R02382, EC 1.4.3.21). Catalysed by primary-amine oxidase: ECSE_1471.
- 4-Hydroxyphenylacetaldehyde <=> 4-Hydroxyphenylacetate. 4-Hydroxyphenylacetaldehyde + NAD+ + H2O <=> 4-Hydroxyphenylacetate + NADH + H+ (R02695, EC 1.2.1.39). Catalysed by phenylacetaldehyde dehydrogenase: ECSE_1470.
- 4-Hydroxyphenylacetate => 3,4-Dihydroxyphenylacetate. 4-Hydroxyphenylacetate + Oxygen + NADH + H+ <=> 3,4-Dihydroxyphenylacetate + NAD+ + H2O (R02698, EC 1.14.14.9). Catalysed by 4-hydroxyphenylacetate 3-monooxygenase: ECSE_4621; flavin reductase (NADH): ECSE_4620.
- 2-Hydroxyhepta-2,4-dienedioate => 2,4-Dihydroxyhept-2-enedioate. 2-Hydroxyhepta-2,4-dienedioate + H2O <=> 2,4-Dihydroxyhept-2-enedioate (R06897, EC 4.2.1.-). Catalysed by 2-oxo-hept-3-ene-1,7-dioate hydratase: ECSE_4625.
- 2,4-Dihydroxyhept-2-enedioate => Succinate semialdehyde. Succinate semialdehyde + Pyruvate <=> 2,4-Dihydroxyhept-2-enedioate (R01647, EC 4.1.2.52). Catalysed by 4-hydroxy-2-oxoheptanedioate aldolase: ECSE_4624.
- Succinate semialdehyde => Succinate. Succinate semialdehyde + NAD+ + H2O <=> Succinate + NADH + H+ (R00713, EC 1.2.1.16). Catalysed by succinate-semialdehyde dehydrogenase / glutarate-semialdehyde dehydrogenase: ECSE_2914.
- Succinate semialdehyde => Succinate. Succinate semialdehyde + NADP+ + H2O <=> Succinate + NADPH + H+ (R00714, EC 1.2.1.16, 1.2.1.79). Catalysed by succinate-semialdehyde dehydrogenase / glutarate-semialdehyde dehydrogenase: ECSE_2914.
- 2-Oxohept-3-enedioate => 2,4-Dihydroxyhept-2-enedioate. 2-Oxohept-3-enedioate + H2O <=> 2,4-Dihydroxyhept-2-enedioate (R04132, EC 4.2.1.-). Catalysed by 2-oxo-hept-3-ene-1,7-dioate hydratase: ECSE_4625.
- Dopamine => 3,4-Dihydroxyphenylacetaldehyde. Dopamine + H2O + Oxygen <=> 3,4-Dihydroxyphenylacetaldehyde + Ammonia + Hydrogen peroxide (R04300, EC 1.4.3.21). Catalysed by primary-amine oxidase: ECSE_1471.
- 3-Hydroxyphenylacetate => 3,4-Dihydroxyphenylacetate. 3-Hydroxyphenylacetate + Oxygen + NADH + H+ <=> 3,4-Dihydroxyphenylacetate + NAD+ + H2O (R03299, EC 1.14.14.9). Catalysed by 4-hydroxyphenylacetate 3-monooxygenase: ECSE_4621; flavin reductase (NADH): ECSE_4620.
- (R)-3-(4-Hydroxyphenyl)lactate <=> 3-(4-Hydroxyphenyl)pyruvate. (R)-3-(4-Hydroxyphenyl)lactate + NAD+ <=> 3-(4-Hydroxyphenyl)pyruvate + NADH + H+ (R03337, EC 1.1.1.237). Catalysed by hydroxycarboxylate dehydrogenase B: ECSE_0857.
- (R)-3-(4-Hydroxyphenyl)lactate <=> 3-(4-Hydroxyphenyl)pyruvate. (R)-3-(4-Hydroxyphenyl)lactate + NADP+ <=> 3-(4-Hydroxyphenyl)pyruvate + NADPH + H+ (R03339, EC 1.1.1.237). Catalysed by hydroxycarboxylate dehydrogenase B: ECSE_0857.
- 3,4-Dihydroxyphenylethyleneglycol <=> 3,4-Dihydroxymandelaldehyde. 3,4-Dihydroxyphenylethyleneglycol + NAD+ <=> 3,4-Dihydroxymandelaldehyde + NADH + H+ (R04880, EC 1.1.1.1). Catalysed by S-(hydroxymethyl)glutathione dehydrogenase / alcohol dehydrogenase: ECSE_0381; acetaldehyde dehydrogenase / alcohol dehydrogenase: ECSE_1289; alcohol dehydrogenase, propanol-preferring: ECSE_1567; alcohol dehydrogenase: ECSE_3866.

Compounds on the reference map, across all species
Pyruvate; Succinate; L-Tyrosine; Fumarate; Phenol; Acetoacetate; Succinate semialdehyde; 3,4-Dihydroxy-L-phenylalanine; Tyramine; Hydroquinone; Homogentisate; L-Noradrenaline; 2,5-Dihydroxybenzoate; 4-Hydroxyphenylacetate; L-Adrenaline; 4-Coumarate; Dopaquinone; 4-Maleylacetoacetate; 3,5-Diiodo-L-tyrosine; 4-Fumarylacetoacetate; 3,4-Dihydroxyphenylacetate; 3-(4-Hydroxyphenyl)pyruvate; Maleic acid; L-Dopachrome; Thyroxine; Rosmarinate; Maleylpyruvate; N-Methyltyramine; Triiodothyronine; 3-Fumarylpyruvate; 3-Iodo-L-tyrosine; 2-Oxohept-3-enedioate; 4-Chlorophenylacetate; Dopamine; 4-Hydroxyphenylacetaldehyde; (R)-3-(4-Hydroxyphenyl)lactate; 3,4-Dihydroxyphenylacetaldehyde; 3-(3,4-Dihydroxyphenyl)pyruvate; 5-Carboxy-2-oxohept-3-enedioate; 5,6-Dihydroxyindole-2-carboxylate; 5-Carboxymethyl-2-hydroxymuconate; 3-Amino-3-(4-hydroxyphenyl)propanoate; 2-Hydroxy-5-carboxymethylmuconate semialdehyde; 4-(L-Alanin-3-yl)-2-hydroxy-cis,cis-muconate 6-semialdehyde; 5-(L-Alanin-3-yl)-2-hydroxy-cis,cis-muconate 6-semialdehyde; 4-Hydroxyphenylacetyl-CoA; 2-Hydroxy-3-(4-hydroxyphenyl)propenoate; 3,4-Dihydroxyphenylethyleneglycol; 3,4-Dihydroxymandelaldehyde; 5,6-Dihydroxyindole; Indole-5,6-quinone; 3,4-Dihydroxymandelate; 3-Methoxy-4-hydroxyphenylacetaldehyde; Homovanillate; 3-Methoxy-4-hydroxyphenylglycolaldehyde; 3-Methoxy-4-hydroxymandelate; Gentisate aldehyde; 3-Methoxytyramine; L-Metanephrine; L-Normetanephrine; 3-Hydroxyphenylacetate; 3-Methoxy-4-hydroxyphenylethyleneglycol; 4-Hydroxyphenylacetylglutamic acid; p-Hydroxyphenylacetylglycine; 2-Hydroxyhepta-2,4-dienedioate; 2-Carboxy-2,3-dihydro-5,6-dihydroxyindole; 4-Hydroxyphenylethanol; Salidroside; Stizolobate; Stizolobinate; Hordenine; 2,4-Dihydroxyhept-2-enedioate; 3,4-Dihydroxyphenylpropanoate; Cysteinyldopa; Phaeomelanin; Eumelanin; 5,6-Indolequinone-2-carboxylic acid; (R)-3-(3,4-Dihydroxyphenyl)lactate

Modules complete in this genome
- Homoprotocatechuate degradation, homoprotocatechuate => 2-oxohept-3-enedioate (M00533)

Related pathways
- Citrate cycle (TCA cycle); Phenylalanine metabolism; Phenylalanine, tyrosine and tryptophan biosynthesis; Pyruvate metabolism; Dioxin degradation; Butanoate metabolism
